SRR22360832_bin.28 (ParkinsonLab/Chicken_microbiome): UDP-N-acetylmuramoyl-pentapeptide biosynthesis III (meso-diaminopimelate containing)
Organism: an organism or community that the file does not name
4 reactions and 4 genes.

reaction | equation | compartment | EC | gene rule | PMID
rxn00461_c0: Phosphoenolpyruvate:UDP-N-acetyl-D-glucosamine 1-carboxyvinyl-transferase | UDP-N-acetylglucosamine + Phosphoenolpyruvate => Phosphate + UDP-N-acetylglucosamine enolpyruvate | cytosol | 2.5.1.7 | k141_18459_6517_7767 | -
rxn00851_c0: D-AlanineD-Alanine ligase (ADP-forming) | ATP + 2 D-Alanine => H+ + ADP + Phosphate + Ala-Ala | cytosol | 6.3.2.4 | k141_184701_1206_148 | -
rxn02011_c0: UDP-N-acetylmuramoyl-L-alanyl-D-glutamate:(L)-meso-2,6-diaminoheptanedioate gamma-ligase (ADP-forming) | ATP + meso-2,6-Diaminopimelate + UDP-N-acetylmuramoyl-L-alanyl-D-glutamate => H+ + ADP + Phosphate + UDP-N-acetylmuramoyl-L-alanyl-D-gamma-glutamyl-meso-2-6-diaminopimelate | cytosol | 6.3.2.13 | k141_18459_1663_3027 | -
rxn02286_c0: UDP-N-acetylmuramate:L-alanine ligase (ADP-forming) | ATP + L-Alanine + UDP-MurNAc => H+ + ADP + Phosphate + UDP-N-acetylmuramoyl-L-alanine | cytosol | 6.3.2.8 | k141_94166_68078_66735 | -

Genes: k141_18459_6517_7767, k141_184701_1206_148, k141_18459_1663_3027, k141_94166_68078_66735